Cell Envelope Biosynthesis in an organism or community that the file does not name
Subsystem of iECW_1372 (pascalaldo/bigg_models_data), a genome-scale metabolic model of an organism or community that the file does not name. It holds 132 reactions and 49 genes.

1. 3-oxoacyl-[acyl-carrier-protein] reductase (n-C4:0) (3OAR40), EC 1.1.1.100
   Acetoacetyl-ACP + NADPH + H+ <=> (3R)-3-Hydroxyacyl-[acyl-carrier protein] + NADP+  (cytosol)
   Genes: ECW_m1201

2. 3-hydroxyacyl-[acyl-carrier-protein] dehydratase (n-C4:0) (3HAD40), EC 4.2.1.58
   (3R)-3-Hydroxyacyl-[acyl-carrier protein] => But-2-enoyl-[acyl-carrier protein] + H2O  (cytosol)
   Genes: ECW_m1064 or ECW_m0176

3. enoyl-[acyl-carrier-protein] reductase (NADH) (n-C4:0) (EAR40x), EC 2.3.1.-
   But-2-enoyl-[acyl-carrier protein] + NADH + H+ => NAD+ + Butyryl-ACP (n-C4:0ACP)  (cytosol)
   Genes: ECW_m1384

4. 3-oxoacyl-[acyl-carrier-protein] synthase (n-C6:0) (3OAS60), EC 2.3.1.86
   Malonyl-[acyl-carrier protein] + Butyryl-ACP (n-C4:0ACP) + H+ => acyl carrier protein + 3-Oxohexanoyl-[acyl-carrier protein] + CO2  (cytosol)
   Genes: ECW_m1203 or ECW_m2512

5. 3-oxoacyl-[acyl-carrier-protein] reductase (n-C6:0) (3OAR60), EC 1.1.1.100, 2.3.1.-, 2.3.1.85
   3-Oxohexanoyl-[acyl-carrier protein] + NADPH + H+ <=> NADP+ + (R)-3-Hydroxyhexanoyl-[acyl-carrier protein]  (cytosol)
   Genes: ECW_m1201

6. 3-hydroxyacyl-[acyl-carrier-protein] dehydratase (n-C6:0) (3HAD60), EC 2.3.1.-, 2.3.1.85, 2.3.1.86
   (R)-3-Hydroxyhexanoyl-[acyl-carrier protein] => H2O + trans-Hex-2-enoyl-[acyl-carrier protein]  (cytosol)
   Genes: ECW_m1064 or ECW_m0176

7. enoyl-[acyl-carrier-protein] reductase (NADH) (n-C6:0) (EAR60x), EC 2.3.1.-
   NADH + trans-Hex-2-enoyl-[acyl-carrier protein] + H+ => NAD+ + Hexanoyl-ACP (n-C6:0ACP)  (cytosol)
   Genes: ECW_m1384

8. 3-oxoacyl-[acyl-carrier-protein] synthase (n-C8:0) (3OAS80), EC 2.3.1.86
   Malonyl-[acyl-carrier protein] + Hexanoyl-ACP (n-C6:0ACP) + H+ => acyl carrier protein + CO2 + 3-Oxooctanoyl-[acyl-carrier protein]  (cytosol)
   Genes: ECW_m2512 or ECW_m1203

9. 3-oxoacyl-[acyl-carrier-protein] reductase (n-C8:0) (3OAR80), EC 1.1.1.100, 2.3.1.-, 2.3.1.85
   3-Oxooctanoyl-[acyl-carrier protein] + NADPH + H+ <=> NADP+ + (R)-3-Hydroxyoctanoyl-[acyl-carrier protein]  (cytosol)
   Genes: ECW_m1201

10. 3-hydroxyacyl-[acyl-carrier-protein] dehydratase (n-C8:0) (3HAD80), EC 2.3.1.-, 2.3.1.85, 2.3.1.86
   (R)-3-Hydroxyoctanoyl-[acyl-carrier protein] => H2O + trans-Oct-2-enoyl-[acyl-carrier protein]  (cytosol)
   Genes: ECW_m1064 or ECW_m0176

11. enoyl-[acyl-carrier-protein] reductase (NADH) (n-C8:0) (EAR80x), EC 2.3.1.-
   NADH + trans-Oct-2-enoyl-[acyl-carrier protein] + H+ => NAD+ + Octanoyl-ACP (n-C8:0ACP)  (cytosol)
   Genes: ECW_m1384

12. 3-oxoacyl-[acyl-carrier-protein] synthase (n-C10:0) (3OAS100), EC 2.3.1.86
   Malonyl-[acyl-carrier protein] + Octanoyl-ACP (n-C8:0ACP) + H+ => acyl carrier protein + CO2 + 3-Oxodecanoyl-[acyl-carrier protein]  (cytosol)
   Genes: ECW_m2512 or ECW_m1203

13. 3-oxoacyl-[acyl-carrier-protein] reductase (n-C10:0) (3OAR100), EC 1.1.1.100, 2.3.1.-, 2.3.1.85
   NADPH + 3-Oxodecanoyl-[acyl-carrier protein] + H+ <=> NADP+ + (R)-3-Hydroxydecanoyl-[acyl-carrier protein]  (cytosol)
   Genes: ECW_m1201

14. 3-hydroxyacyl-[acyl-carrier-protein] dehydratase (n-C10:0) (3HAD100), EC 2.3.1.-, 2.3.1.85, 2.3.1.86
   (R)-3-Hydroxydecanoyl-[acyl-carrier protein] => H2O + trans-Dec-2-enoyl-[acyl-carrier protein]  (cytosol)
   Genes: ECW_m1064 or ECW_m0176

15. enoyl-[acyl-carrier-protein] reductase (NADH) (n-C10:0) (EAR100x), EC 2.3.1.-
   trans-Dec-2-enoyl-[acyl-carrier protein] + NADH + H+ => NAD+ + Decanoyl-ACP (n-C10:0ACP)  (cytosol)
   Genes: ECW_m1384

16. 3-oxoacyl-[acyl-carrier-protein] synthase (n-C12:0) (3OAS120), EC 2.3.1.86
   Malonyl-[acyl-carrier protein] + Decanoyl-ACP (n-C10:0ACP) + H+ => acyl carrier protein + 3-Oxododecanoyl-[acyl-carrier protein] + CO2  (cytosol)
   Genes: ECW_m1203 or ECW_m2512

17. 3-oxoacyl-[acyl-carrier-protein] reductase (n-C12:0) (3OAR120), EC 1.1.1.100, 2.3.1.-, 2.3.1.85
   3-Oxododecanoyl-[acyl-carrier protein] + NADPH + H+ <=> NADP+ + (R)-3-Hydroxydodecanoyl-[acyl-carrier protein]  (cytosol)
   Genes: ECW_m1201

18. 3-hydroxyacyl-[acyl-carrier-protein] dehydratase (n-C12:0) (3HAD120), EC 2.3.1.-, 2.3.1.85, 2.3.1.86
   (R)-3-Hydroxydodecanoyl-[acyl-carrier protein] => trans-Dodec-2-enoyl-[acyl-carrier protein] + H2O  (cytosol)
   Genes: ECW_m0176 or ECW_m1064

19. enoyl-[acyl-carrier-protein] reductase (NADH) (n-C12:0) (EAR120x), EC 2.3.1.-
   NADH + trans-Dodec-2-enoyl-[acyl-carrier protein] + H+ => NAD+ + Dodecanoyl-ACP (n-C12:0ACP)  (cytosol)
   Genes: ECW_m1384

20. 3-oxoacyl-[acyl-carrier-protein] synthase (n-C14:0) (3OAS140), EC 2.3.1.86
   Malonyl-[acyl-carrier protein] + Dodecanoyl-ACP (n-C12:0ACP) + H+ => acyl carrier protein + CO2 + 3-Oxotetradecanoyl-[acyl-carrier protein]  (cytosol)
   Genes: ECW_m2512 or ECW_m1203

21. 3-oxoacyl-[acyl-carrier-protein] reductase (n-C14:0) (3OAR140), EC 1.1.1.100, 2.3.1.-, 2.3.1.85
   NADPH + 3-Oxotetradecanoyl-[acyl-carrier protein] + H+ <=> NADP+ + (R)-3-Hydroxytetradecanoyl-[acyl-carrier protein]  (cytosol)
   Genes: ECW_m1201

22. 3-hydroxyacyl-[acyl-carrier-protein] dehydratase (n-C14:0) (3HAD140), EC 2.3.1.-, 2.3.1.85, 2.3.1.86
   (R)-3-Hydroxytetradecanoyl-[acyl-carrier protein] => H2O + trans-Tetradec-2-enoyl-[acyl-carrier protein]  (cytosol)
   Genes: ECW_m1064 or ECW_m0176

23. enoyl-[acyl-carrier-protein] reductase (NADH) (n-C14:0) (EAR140x), EC 2.3.1.-
   NADH + trans-Tetradec-2-enoyl-[acyl-carrier protein] + H+ => NAD+ + Myristoyl-ACP (n-C14:0ACP)  (cytosol)
   Genes: ECW_m1384

24. 3-oxoacyl-[acyl-carrier-protein] synthase (n-C16:0) (3OAS160), EC 2.3.1.86
   Malonyl-[acyl-carrier protein] + Myristoyl-ACP (n-C14:0ACP) + H+ => acyl carrier protein + CO2 + 3-Oxohexadecanoyl-[acyl-carrier protein]  (cytosol)
   Genes: ECW_m2512 or ECW_m1203

25. 3-oxoacyl-[acyl-carrier-protein] reductase (n-C16:0) (3OAR160), EC 1.1.1.100, 2.3.1.-, 2.3.1.85
   3-Oxohexadecanoyl-[acyl-carrier protein] + NADPH + H+ <=> NADP+ + R-3-hydroxypalmitoyl-[acyl-carrier protein]  (cytosol)
   Genes: ECW_m1201

26. 3-hydroxyacyl-[acyl-carrier-protein] dehydratase (n-C16:0) (3HAD160), EC 2.3.1.-, 2.3.1.85, 2.3.1.86
   R-3-hydroxypalmitoyl-[acyl-carrier protein] => trans-Hexadec-2-enoyl-[acyl-carrier protein] + H2O  (cytosol)
   Genes: ECW_m1064 or ECW_m0176

27. enoyl-[acyl-carrier-protein] reductase (NADH) (n-C16:0) (EAR160x), EC 1.3.1.9
   NADH + trans-Hexadec-2-enoyl-[acyl-carrier protein] + H+ => Palmitoyl-ACP (n-C16:0ACP) + NAD+  (cytosol)
   Genes: ECW_m1384

28. 3-oxoacyl-[acyl-carrier-protein] synthase (n-C18:0) (3OAS180), EC 2.3.1.41
   Palmitoyl-ACP (n-C16:0ACP) + Malonyl-[acyl-carrier protein] + H+ => acyl carrier protein + 3-Oxooctadecanoyl-[acyl-carrier protein] + CO2  (cytosol)
   Genes: ECW_m1203 or ECW_m2512

29. 3-oxoacyl-[acyl-carrier-protein] reductase (n-C18:0) (3OAR180), EC 1.1.1.100
   3-Oxooctadecanoyl-[acyl-carrier protein] + NADPH + H+ <=> (R)-3-Hydroxyoctadecanoyl-[acyl-carrier protein] + NADP+  (cytosol)
   Genes: ECW_m1201

30. 3-hydroxyacyl-[acyl-carrier-protein] dehydratase (n-C18:0) (3HAD180), EC 2.3.1.-, 4.2.1.-, 4.2.1.61
   (R)-3-Hydroxyoctadecanoyl-[acyl-carrier protein] => H2O + trans-octadec-2-enoyl-[acyl-carrier protein]  (cytosol)
   Genes: ECW_m1064 or ECW_m0176

31. enoyl-[acyl-carrier-protein] reductase (NADH) (n-C18:0) (EAR180x), EC 1.3.1.9
   NADH + trans-octadec-2-enoyl-[acyl-carrier protein] + H+ => Octadecanoyl-ACP (n-C18:0ACP) + NAD+  (cytosol)
   Genes: ECW_m1384

32. enoyl-[acyl-carrier-protein] reductase (NADPH) (n-C18:0) (EAR180y), EC 1.3.1.10
   trans-octadec-2-enoyl-[acyl-carrier protein] + NADPH + H+ => Octadecanoyl-ACP (n-C18:0ACP) + NADP+  (cytosol)
   Genes: ECW_m1384

33. acyl-[acyl-carrier-protein] synthetase (n-C14:0) (AACPS1), EC 6.2.1.20
   acyl carrier protein + tetradecanoate (n-C14:0) + ATP => Diphosphate + Myristoyl-ACP (n-C14:0ACP) + AMP  (cytosol)
   Genes: ECW_m3079 and ECW_m1202

34. fatty-acyl-ACP hydrolase (FA140ACPHi), EC 3.1.2.14
   H2O + Myristoyl-ACP (n-C14:0ACP) => acyl carrier protein + tetradecanoate (n-C14:0) + H+  (cytosol)
   Genes: ECW_m0473

35. acyl-[acyl-carrier-protein] synthetase  (n-C14:1) (AACPS2), EC 6.2.1.20
   acyl carrier protein + tetradecenoate (n-C14:1) + ATP => Diphosphate + cis-tetradec-7-enoyl-[acyl-carrier protein] (n-C14:1) + AMP  (cytosol)
   Genes: ECW_m3079 and ECW_m1202

36. 3-oxoacyl-[acyl-carrier-protein] synthase (n-C16:1) (3OAS161), EC 2.3.1.41
   Malonyl-[acyl-carrier protein] + cis-tetradec-7-enoyl-[acyl-carrier protein] (n-C14:1) + H+ => acyl carrier protein + CO2 + 3-oxo-cis-palm-9-eoyl-[acyl-carrier protein]  (cytosol)
   Genes: ECW_m2512

37. 3-oxoacyl-[acyl-carrier-protein] reductase (n-C16:1) (3OAR161), EC 1.1.1.100
   3-oxo-cis-palm-9-eoyl-[acyl-carrier protein] + NADPH + H+ => NADP+ + (R)-3-hydroxy-cis-palm-9-eoyl-[acyl-carrier protein]  (cytosol)
   Genes: ECW_m1201

38. 3-hydroxyacyl-[acyl-carrier-protein] dehydratase (n-C16:1) (3HAD161), EC 4.2.1.61
   (R)-3-hydroxy-cis-palm-9-eoyl-[acyl-carrier protein] => H2O + trans-3-cis-9-palmitoleoyl-[acyl-carrier protein]  (cytosol)
   Genes: ECW_m0176 or ECW_m1064

39. enoyl-[acyl-carrier-protein] reductase (NADH) (n-C16:1) (EAR161x), EC 1.3.1.9
   trans-3-cis-9-palmitoleoyl-[acyl-carrier protein] + NADH + H+ => cis-hexadec-9-enoyl-[acyl-carrier protein] (n-C16:1) + NAD+  (cytosol)
   Genes: ECW_m1384

40. 3-oxoacyl-[acyl-carrier-protein] synthase (n-C18:1) (3OAS181), EC 2.3.1.179
   cis-hexadec-9-enoyl-[acyl-carrier protein] (n-C16:1) + Malonyl-[acyl-carrier protein] + H+ => CO2 + 3-oxo-cis-vacc-11-enoyl-[acyl-carrier protein] + acyl carrier protein  (cytosol)
   Genes: ECW_m1203

41. 3-oxoacyl-[acyl-carrier-protein] reductase (n-C18:1) (3OAR181), EC 1.1.1.100
   3-oxo-cis-vacc-11-enoyl-[acyl-carrier protein] + NADPH + H+ => (R)-3-hydroxy-cis-vacc-11-enoyl-[acyl-carrier protein] + NADP+  (cytosol)
   Genes: ECW_m1201

42. 3-hydroxyacyl-[acyl-carrier-protein] dehydratase (n-C18:1) (3HAD181), EC 4.2.1.61
   (R)-3-hydroxy-cis-vacc-11-enoyl-[acyl-carrier protein] => H2O + trans-3-cis-11-vacceoyl-[acyl-carrier protein]  (cytosol)
   Genes: ECW_m1064 or ECW_m0176

43. enoyl-[acyl-carrier-protein] reductase (NADH) (n-C18:1) (EAR181x), EC 1.3.1.9
   NADH + trans-3-cis-11-vacceoyl-[acyl-carrier protein] + H+ => NAD+ + cis-octadec-11-enoyl-[acyl-carrier protein] (n-C18:1)  (cytosol)
   Genes: ECW_m1384

44. enoyl-[acyl-carrier-protein] reductase (NADPH) (n-C18:1) (EAR181y), EC 1.3.1.10
   trans-3-cis-11-vacceoyl-[acyl-carrier protein] + NADPH + H+ => cis-octadec-11-enoyl-[acyl-carrier protein] (n-C18:1) + NADP+  (cytosol)
   Genes: ECW_m1384

45. acyl-[acyl-carrier-protein] synthetase  (n-C16:0) (AACPS3), EC 6.2.1.20
   acyl carrier protein + Hexadecanoate (n-C16:0) + ATP => Palmitoyl-ACP (n-C16:0ACP) + Diphosphate + AMP  (cytosol)
   Genes: ECW_m3079 and ECW_m1202

46. fatty-acyl-ACP hydrolase (FA160ACPHi), EC 3.1.2.14
   Palmitoyl-ACP (n-C16:0ACP) + H2O => acyl carrier protein + Hexadecanoate (n-C16:0) + H+  (cytosol)
   Genes: ECW_m0473

47. acyl-[acyl-carrier-protein] synthetase  (n-C16:1) (AACPS4)
   acyl carrier protein + Hexadecenoate (n-C16:1) + ATP => Diphosphate + AMP + cis-hexadec-9-enoyl-[acyl-carrier protein] (n-C16:1)  (cytosol)
   Genes: ECW_m3079 and ECW_m1202

48. fatty-acyl-ACP hydrolase (FA161ACPHi), EC 3.1.2.14
   cis-hexadec-9-enoyl-[acyl-carrier protein] (n-C16:1) + H2O => Hexadecenoate (n-C16:1) + acyl carrier protein + H+  (cytosol)
   Genes: ECW_m0473

49. acyl-[acyl-carrier-protein] synthetase  (n-C18:1) (AACPS5)
   acyl carrier protein + octadecenoate (n-C18:1) + ATP => Diphosphate + AMP + cis-octadec-11-enoyl-[acyl-carrier protein] (n-C18:1)  (cytosol)
   Genes: ECW_m3079 and ECW_m1202

50. acyl-[acyl-carrier-protein] synthetase  (n-C18:0) (AACPS6), EC 6.2.1.20
   acyl carrier protein + octadecanoate (n-C18:0) + ATP => Octadecanoyl-ACP (n-C18:0ACP) + Diphosphate + AMP  (cytosol)
   Genes: ECW_m3079 and ECW_m1202

51. acyl-[acyl-carrier-protein] synthetase  (n-C12:0) (AACPS7), EC 6.2.1.
   acyl carrier protein + Dodecanoate (n-C12:0) + ATP => AMP + Diphosphate + Dodecanoyl-ACP (n-C12:0ACP)  (cytosol)
   Genes: ECW_m3079 and ECW_m1202

52. fatty-acyl-ACP hydrolase (FA120ACPHi), EC 3.1.2.21
   H2O + Dodecanoyl-ACP (n-C12:0ACP) => acyl carrier protein + Dodecanoate (n-C12:0) + H+  (cytosol)
   Genes: ECW_m0473

53. acyl-[acyl-carrier-protein] synthetase  (n-C10:0) (AACPS8), EC 6.2.1.20
   acyl carrier protein + Decanoate (n-C10:0) + ATP => Decanoyl-ACP (n-C10:0ACP) + AMP + Diphosphate  (cytosol)
   Genes: ECW_m3079 and ECW_m1202

54. fatty-acyl-ACP hydrolase (FA100ACPHi), EC 3.1.2.21
   H2O + Decanoyl-ACP (n-C10:0ACP) => acyl carrier protein + Decanoate (n-C10:0) + H+  (cytosol)
   Genes: ECW_m0473

55. acyl-[acyl-carrier-protein] synthetase  (n-C8:0) (AACPS9), EC 6.2.1.
   acyl carrier protein + octanoate (n-C8:0) + ATP => Diphosphate + Octanoyl-ACP (n-C8:0ACP) + AMP  (cytosol)
   Genes: ECW_m3079 and ECW_m1202

56. fatty-acyl-ACP hydrolase (FA80ACPHi), EC 3.1.2.21
   H2O + Octanoyl-ACP (n-C8:0ACP) => acyl carrier protein + octanoate (n-C8:0) + H+  (cytosol)
   Genes: ECW_m0473

57. enoyl-[acyl-carrier-protein] reductase (NADPH) (n-C16:1) (EAR161y), EC 1.3.1.10
   trans-3-cis-9-palmitoleoyl-[acyl-carrier protein] + NADPH + H+ => cis-hexadec-9-enoyl-[acyl-carrier protein] (n-C16:1) + NADP+  (cytosol)
   Genes: ECW_m1384

58. fatty-acyl-ACP hydrolase (FA141ACPHi), EC 3.1.2.14
   H2O + cis-tetradec-7-enoyl-[acyl-carrier protein] (n-C14:1) => acyl carrier protein + tetradecenoate (n-C14:1) + H+  (cytosol)
   Genes: ECW_m0473

59. enoyl-[acyl-carrier-protein] reductase (NADPH) (n-C16:0) (EAR160y), EC 1.3.1.10
   trans-Hexadec-2-enoyl-[acyl-carrier protein] + NADPH + H+ => Palmitoyl-ACP (n-C16:0ACP) + NADP+  (cytosol)
   Genes: ECW_m1384

60. enoyl-[acyl-carrier-protein] reductase (NADPH) (n-C14:0) (EAR140y), EC 2.3.1.86
   NADPH + trans-Tetradec-2-enoyl-[acyl-carrier protein] + H+ => Myristoyl-ACP (n-C14:0ACP) + NADP+  (cytosol)
   Genes: ECW_m1384

61. enoyl-[acyl-carrier-protein] reductase (NADPH) (n-C12:0) (EAR120y), EC 2.3.1.86
   NADPH + trans-Dodec-2-enoyl-[acyl-carrier protein] + H+ => NADP+ + Dodecanoyl-ACP (n-C12:0ACP)  (cytosol)
   Genes: ECW_m1384

62. enoyl-[acyl-carrier-protein] reductase (NADPH) (n-C10:0) (EAR100y), EC 2.3.1.86
   trans-Dec-2-enoyl-[acyl-carrier protein] + NADPH + H+ => Decanoyl-ACP (n-C10:0ACP) + NADP+  (cytosol)
   Genes: ECW_m1384

63. trans-2-decenoyl-ACP isomerase (T2DECAI)
   trans-Dec-2-enoyl-[acyl-carrier protein] <=> cis-dec-3-enoyl-[acyl-carrier protein] (n-C10:1)  (cytosol)
   Genes: ECW_m1064

64. 3-oxoacyl-[acyl-carrier-protein] synthase (n-C12:1) (3OAS121), EC 2.3.1.41
   Malonyl-[acyl-carrier protein] + cis-dec-3-enoyl-[acyl-carrier protein] (n-C10:1) + H+ => acyl carrier protein + CO2 + 3-oxo-cis-dodec-5-enoyl-[acyl-carrier protein]  (cytosol)
   Genes: ECW_m2512

65. 3-oxoacyl-[acyl-carrier-protein] reductase (n-C12:1) (3OAR121), EC 1.1.1.100
   NADPH + 3-oxo-cis-dodec-5-enoyl-[acyl-carrier protein] + H+ => NADP+ + (R)-3-hydroxy-cis-dodec-5-enoyl-[acyl-carrier protein]  (cytosol)
   Genes: ECW_m1201

66. 3-hydroxyacyl-[acyl-carrier-protein] dehydratase (n-C12:1) (3HAD121), EC 4.2.1.61
   (R)-3-hydroxy-cis-dodec-5-enoyl-[acyl-carrier protein] => trans-3-cis-5-dodecenoyl-[acyl-carrier protein] + H2O  (cytosol)
   Genes: ECW_m0176 or ECW_m1064

67. enoyl-[acyl-carrier-protein] reductase (NADH) (n-C12:1) (EAR121x), EC 1.3.1.9
   NADH + trans-3-cis-5-dodecenoyl-[acyl-carrier protein] + H+ => NAD+ + cis-dodec-5-enoyl-[acyl-carrier protein] (n-C12:1)  (cytosol)
   Genes: ECW_m1384

68. 3-oxoacyl-[acyl-carrier-protein] synthase (n-C14:1) (3OAS141), EC 2.3.1.41
   Malonyl-[acyl-carrier protein] + cis-dodec-5-enoyl-[acyl-carrier protein] (n-C12:1) + H+ => acyl carrier protein + 3-oxo-cis-myristol-7-eoyl-[acyl-carrier protein] + CO2  (cytosol)
   Genes: ECW_m2512

69. 3-oxoacyl-[acyl-carrier-protein] reductase (n-C14:1) (3OAR141), EC 1.1.1.100
   3-oxo-cis-myristol-7-eoyl-[acyl-carrier protein] + NADPH + H+ => NADP+ + (R)-3-hydroxy-cis-myristol-7-eoyl-[acyl-carrier protein]  (cytosol)
   Genes: ECW_m1201

70. 3-hydroxyacyl-[acyl-carrier-protein] dehydratase (n-C14:1) (3HAD141), EC 4.2.1.61
   (R)-3-hydroxy-cis-myristol-7-eoyl-[acyl-carrier protein] => trans-3-cis-7-myristoleoyl-[acyl-carrier protein] + H2O  (cytosol)
   Genes: ECW_m1064 or ECW_m0176

71. enoyl-[acyl-carrier-protein] reductase (NADH) (n-C14:1) (EAR141x), EC 1.3.1.9
   NADH + trans-3-cis-7-myristoleoyl-[acyl-carrier protein] + H+ => NAD+ + cis-tetradec-7-enoyl-[acyl-carrier protein] (n-C14:1)  (cytosol)
   Genes: ECW_m1384

72. enoyl-[acyl-carrier-protein] reductase (NADPH) (n-C14:1) (EAR141y), EC 1.3.1.10
   trans-3-cis-7-myristoleoyl-[acyl-carrier protein] + NADPH + H+ => cis-tetradec-7-enoyl-[acyl-carrier protein] (n-C14:1) + NADP+  (cytosol)
   Genes: ECW_m1384

73. enoyl-[acyl-carrier-protein] reductase (NADPH) (n-C12:1) (EAR121y), EC 1.3.1.10
   trans-3-cis-5-dodecenoyl-[acyl-carrier protein] + NADPH + H+ => NADP+ + cis-dodec-5-enoyl-[acyl-carrier protein] (n-C12:1)  (cytosol)
   Genes: ECW_m1384

74. enoyl-[acyl-carrier-protein] reductase (NADPH) (n-C8:0) (EAR80y), EC 2.3.1.86
   trans-Oct-2-enoyl-[acyl-carrier protein] + NADPH + H+ => NADP+ + Octanoyl-ACP (n-C8:0ACP)  (cytosol)
   Genes: ECW_m1384

75. enoyl-[acyl-carrier-protein] reductase (NADPH) (n-C6:0) (EAR60y), EC 2.3.1.86
   trans-Hex-2-enoyl-[acyl-carrier protein] + NADPH + H+ => NADP+ + Hexanoyl-ACP (n-C6:0ACP)  (cytosol)
   Genes: ECW_m1384

76. enoyl-[acyl-carrier-protein] reductase (NADPH) (n-C4:0) (EAR40y), EC 2.3.1.86
   But-2-enoyl-[acyl-carrier protein] + NADPH + H+ => NADP+ + Butyryl-ACP (n-C4:0ACP)  (cytosol)
   Genes: ECW_m1384

77. D-alanine-D-alanine ligase (reversible) (ALAALAr), EC 6.3.2.4
   2 D-Alanine + ATP <=> D-Alanyl-D-alanine + Phosphate + ADP + H+  (cytosol)
   Genes: ECW_m0451 or ECW_m0091

78. UDP-N-acetylmuramoyl-L-alanyl-D-glutamyl-meso-2,6-diaminopimeloyl-D-alanyl-D-alanine synthetase (UGMDDS), EC 6.3.2.10
   UDP-N-acetylmuramoyl-L-alanyl-D-gamma-glutamyl-meso-2,6-diaminopimelate + D-Alanyl-D-alanine + ATP => UDP-N-acetylmuramoyl-L-alanyl-D-glutamyl-meso-2,6-diaminopimeloyl-D-alanyl-D-alanine + Phosphate + ADP + H+  (cytosol)
   Genes: ECW_m0085

79. phospho-N-acetylmuramoyl-pentapeptide-transferase (meso-2,6-diaminopimelate) (PAPPT3), EC 2.7.8.13
   UDP-N-acetylmuramoyl-L-alanyl-D-glutamyl-meso-2,6-diaminopimeloyl-D-alanyl-D-alanine + Undecaprenyl phosphate => UMP + Undecaprenyl-diphospho-N-acetylmuramoyl-L-alanyl-D-glutamyl-meso-2,6-diaminopimeloyl-D-alanyl-D-alanine  (cytosol)
   Genes: ECW_m0086

80. UDP-N-acetylglucosamine-N-acetylmuramyl-(pentapeptide)pyrophosphoryl-undecaprenol N-acetylglucosamine transferase (UAGPT3), EC 2.4.1.227
   Undecaprenyl-diphospho-N-acetylmuramoyl-L-alanyl-D-glutamyl-meso-2,6-diaminopimeloyl-D-alanyl-D-alanine + UDP-N-acetyl-D-glucosamine => Undecaprenyl-diphospho-N-acetylmuramoyl-(N-acetylglucosamine)-L-ala-D-glu-meso-2,6-diaminopimeloyl-D-ala-D-ala + UDP + H+  (cytosol)
   Genes: ECW_m0089

81. Ethanolamine ammonia-lyase (ETHAAL), EC 4.3.1.7
   Ethanolamine => Ammonium + Acetaldehyde  (cytosol)
   Genes: ECW_m2668 and ECW_m2669

82. fatty-acid-CoA ligase (decanoate transport via vectoral Co-A coupling) (FACOAL100t2pp)
   Decanoate (n-C10:0) [periplasm] + H+ [periplasm] + CoA [cytosol] + ATP [cytosol] => Diphosphate [cytosol] + AMP [cytosol] + Decanoyl-CoA (n-C10:0CoA) [cytosol] + H+ [cytosol]
   Genes: ECW_m1975 or ECW_m1870

83. fatty-acid-CoA thioesterase (decanoate) (FACOAE100), EC 3.1.2.2
   H2O + Decanoyl-CoA (n-C10:0CoA) => Decanoate (n-C10:0) + CoA + H+  (cytosol)
   Genes: ECW_m0524

84. fatty-acid-CoA ligase (dodecanoate transport via vectoral Co-A coupling) (FACOAL120t2pp)
   H+ [periplasm] + CoA [cytosol] + Dodecanoate (n-C12:0) [periplasm] + ATP [cytosol] => Diphosphate [cytosol] + AMP [cytosol] + Dodecanoyl-CoA (n-C12:0CoA) [cytosol] + H+ [cytosol]
   Genes: ECW_m1870 or ECW_m1975

85. fatty-acid-CoA thioesterase (dodecanoate) (FACOAE120), EC 3.1.2.2
   H2O + Dodecanoyl-CoA (n-C12:0CoA) => CoA + Dodecanoate (n-C12:0) + H+  (cytosol)
   Genes: ECW_m0524

86. fatty-acid-CoA ligase (tetradecanoate transport via vectoral Co-A coupling) (FACOAL140t2pp)
   H+ [periplasm] + CoA [cytosol] + tetradecanoate (n-C14:0) [periplasm] + ATP [cytosol] => Tetradecanoyl-CoA (n-C14:0CoA) [cytosol] + Diphosphate [cytosol] + AMP [cytosol] + H+ [cytosol]
   Genes: ECW_m1870 or ECW_m1975

87. fatty-acid-CoA thioesterase (tetradecanoate) (FACOAE140), EC 3.1.2.2
   Tetradecanoyl-CoA (n-C14:0CoA) + H2O => tetradecanoate (n-C14:0) + CoA + H+  (cytosol)
   Genes: ECW_m0524

88. fatty-acid-CoA ligase (tetradecenoate transport via vectoral Co-A coupling) (FACOAL141t2pp)
   H+ [periplasm] + CoA [cytosol] + tetradecenoate (n-C14:1) [periplasm] + ATP [cytosol] => Diphosphate [cytosol] + AMP [cytosol] + Tetradecenoyl-CoA (n-C14:1CoA) [cytosol] + H+ [cytosol]
   Genes: ECW_m1870 or ECW_m1975

89. fatty-acid-CoA thioesterase (tetradecenoate) (FACOAE141)
   H2O + Tetradecenoyl-CoA (n-C14:1CoA) => CoA + tetradecenoate (n-C14:1) + H+  (cytosol)
   Genes: ECW_m0524

90. fatty-acid-CoA ligase (hexadecanoate transport via vectoral Co-A coupling) (FACOAL160t2pp)
   H+ [periplasm] + CoA [cytosol] + Hexadecanoate (n-C16:0) [periplasm] + ATP [cytosol] => Diphosphate [cytosol] + Palmitoyl-CoA (n-C16:0CoA) [cytosol] + AMP [cytosol] + H+ [cytosol]
   Genes: ECW_m1870 or ECW_m1975

91. fatty-acid-CoA thioesterase (hexadecanoate) (FACOAE160), EC 3.1.2.2, 3.1.2.22
   Palmitoyl-CoA (n-C16:0CoA) + H2O => CoA + Hexadecanoate (n-C16:0) + H+  (cytosol)
   Genes: ECW_m0524

92. fatty-acid-CoA ligase (hexadecenoate transport via vectoral Co-A coupling) (FACOAL161t2pp)
   H+ [periplasm] + CoA [cytosol] + Hexadecenoate (n-C16:1) [periplasm] + ATP [cytosol] => Diphosphate [cytosol] + AMP [cytosol] + Hexadecenoyl-CoA (n-C16:1CoA) [cytosol] + H+ [cytosol]
   Genes: ECW_m1975 or ECW_m1870

93. fatty-acid-CoA thioesterase (hexadecenoate) (FACOAE161)
   Hexadecenoyl-CoA (n-C16:1CoA) + H2O => CoA + Hexadecenoate (n-C16:1) + H+  (cytosol)
   Genes: ECW_m0524

94. fatty-acid-CoA ligase (octadecanoate transport via vectoral Co-A coupling) (FACOAL180t2pp)
   H+ [periplasm] + CoA [cytosol] + octadecanoate (n-C18:0) [periplasm] + ATP [cytosol] => Diphosphate [cytosol] + AMP [cytosol] + Stearoyl-CoA (n-C18:0CoA) [cytosol] + H+ [cytosol]
   Genes: ECW_m1870 or ECW_m1975

95. fatty-acid-CoA thioesterase (octadecanoate) (FACOAE180), EC 3.1.2.2
   H2O + Stearoyl-CoA (n-C18:0CoA) => CoA + octadecanoate (n-C18:0) + H+  (cytosol)
   Genes: ECW_m0524

96. fatty-acid-CoA ligase (octadecenoate transport via vectoral Co-A coupling) (FACOAL181t2pp)
   H+ [periplasm] + CoA [cytosol] + octadecenoate (n-C18:1) [periplasm] + ATP [cytosol] => Diphosphate [cytosol] + AMP [cytosol] + Octadecenoyl-CoA (n-C18:1CoA) [cytosol] + H+ [cytosol]
   Genes: ECW_m1975 or ECW_m1870

97. fatty-acid-CoA thioesterase (octadecenoate) (FACOAE181)
   H2O + Octadecenoyl-CoA (n-C18:1CoA) => CoA + octadecenoate (n-C18:1) + H+  (cytosol)
   Genes: ECW_m0524

98. fatty-acid-CoA ligase (hexanoate transport via vectoral Co-A coupling) (FACOAL60t2pp)
   H+ [periplasm] + CoA [cytosol] + Hexanoate (n-C6:0) [periplasm] + ATP [cytosol] => Diphosphate [cytosol] + AMP [cytosol] + Hexanoyl-CoA (n-C6:0CoA) [cytosol] + H+ [cytosol]
   Genes: ECW_m1975 or ECW_m1870

99. fatty-acid-CoA thioesterase (hexanoate) (FACOAE60)
   H2O + Hexanoyl-CoA (n-C6:0CoA) => Hexanoate (n-C6:0) + CoA + H+  (cytosol)
   Genes: ECW_m0524

100. fatty-acid-CoA ligase (octanoate transport via vectoral Co-A coupling) (FACOAL80t2pp)
   H+ [periplasm] + CoA [cytosol] + octanoate (n-C8:0) [periplasm] + ATP [cytosol] => Octanoyl-CoA (n-C8:0CoA) [cytosol] + Diphosphate [cytosol] + AMP [cytosol] + H+ [cytosol]
   Genes: ECW_m1975 or ECW_m1870

101. fatty-acid-CoA thioesterase (octanoate) (FACOAE80)
   Octanoyl-CoA (n-C8:0CoA) + H2O => octanoate (n-C8:0) + CoA + H+  (cytosol)
   Genes: ECW_m0524

102. glucosamine-1-phosphate N-acetyltransferase (G1PACT), EC 2.3.1.157, 2.3.1.4
   Acetyl-CoA + D-Glucosamine 1-phosphate => CoA + N-Acetyl-D-glucosamine 1-phosphate + H+  (cytosol)
   Genes: ECW_m4033

103. UDP-N-acetylglucosamine diphosphorylase (UAGDP), EC 2.7.7.23
   UTP + N-Acetyl-D-glucosamine 1-phosphate + H+ => Diphosphate + UDP-N-acetyl-D-glucosamine  (cytosol)
   Genes: ECW_m4033

104. UDP-N-acetylglucosamine:undecaprenylphosphate N-acetylglucosamine -1-phosphate transferase (ACGAMT)
   Undecaprenyl phosphate + UDP-N-acetyl-D-glucosamine => Undecaprenyl diphospho N-acetyl-glucosamine + UMP  (cytosol)
   Genes: ECW_m4082

105. UDP-N-acetyl-D-mannosaminuronic acid transferase (ACMAMUT), EC 2.4.1.180
   UDP-N-acetyl-D-mannosaminouronate + Undecaprenyl diphospho N-acetyl-glucosamine => Undecaprenyl-diphospho-N-acetylglucosamine-N-acetylmannosaminuronate + UDP + H+  (cytosol)
   Genes: ECW_m4093

106. dTDP-N-4-acetamido-4,6-dideoxy-D-galactose transferase (AADDGT), EC 2.4.1.325
   Undecaprenyl-diphospho-N-acetylglucosamine-N-acetylmannosaminuronate + dTDP-4-acetamido-4,6-dideoxy-D-galactose => Undecaprenyl-diphospho N-acetylglucosamine-N-acetylmannosaminuronate-N-acetamido-4,6-dideoxy-D-galactose + dTDP + H+  (cytosol)
   Genes: ECW_m4091

107. UDP-N-acetylglucosamine 2-epimerase (UAG2E), EC 5.1.3.14
   UDP-N-acetyl-D-glucosamine <=> UDP-N-acetyl-D-mannosamine  (cytosol)
   Genes: ECW_m4084

108. UDP-N-acetyl-D-mannosamine oxidoreductase (UACMAMO), EC 1.1.1.336
   H2O + 2 NAD+ + UDP-N-acetyl-D-mannosamine => UDP-N-acetyl-D-mannosaminouronate + 2 NADH + 3 H+  (cytosol)
   Genes: ECW_m4085

109. UDP-N-acetylglucosamine 1-carboxyvinyltransferase (UAGCVT), EC 2.5.1.7
   Phosphoenolpyruvate + UDP-N-acetyl-D-glucosamine => Phosphate + UDP-N-acetyl-3-O-(1-carboxyvinyl)-D-glucosamine  (cytosol)
   Genes: ECW_m3461

110. UDP-N-acetylenolpyruvoylglucosamine reductase (UAPGR), EC 1.3.1.98
   UDP-N-acetyl-3-O-(1-carboxyvinyl)-D-glucosamine + NADPH + H+ => UDP-N-acetylmuramate + NADP+  (cytosol)
   Genes: ECW_m4330

111. UDP-N-acetylmuramoyl-L-alanine synthetase (UAMAS), EC 6.3.2.8
   UDP-N-acetylmuramate + L-Alanine + ATP => UDP-N-acetylmuramoyl-L-alanine + Phosphate + ADP + H+  (cytosol)
   Genes: ECW_m0090

112. UDP-N-acetylmuramoyl-L-alanyl-D-glutamate synthetase (UAMAGS), EC 6.3.2.9
   UDP-N-acetylmuramoyl-L-alanine + D-Glutamate + ATP => ADP + Phosphate + UDP-N-acetylmuramoyl-L-alanyl-D-glutamate + H+  (cytosol)
   Genes: ECW_m0087

113. UDP-N-acetylmuramoyl-L-alanyl-D-glutamyl-meso-2,6-diaminopimelate synthetase (UAAGDS), EC 6.3.2.13
   meso-2,6-Diaminoheptanedioate + UDP-N-acetylmuramoyl-L-alanyl-D-glutamate + ATP => UDP-N-acetylmuramoyl-L-alanyl-D-gamma-glutamyl-meso-2,6-diaminopimelate + Phosphate + ADP + H+  (cytosol)
   Genes: ECW_m0084

114. glucose-1-phosphate thymidylyltransferase (G1PTT), EC 2.7.7.24
   dTTP + D-Glucose 1-phosphate + H+ => dTDPglucose + Diphosphate  (cytosol)
   Genes: ECW_m4087

115. dTDPglucose 4,6-dehydratase (TDPGDH), EC 4.2.1.46
   dTDPglucose => H2O + dTDP-4-dehydro-6-deoxy-D-glucose  (cytosol)
   Genes: ECW_m4086

116. dTDP-4-amino-4,6-dideoxy-D-glucose transaminase (TDPAGTA), EC 2.6.1.59
   dTDP-4-dehydro-6-deoxy-D-glucose + L-Glutamate => 2-Oxoglutarate + dTDP-4-amino-4,6-dideoxy-D-galactose  (cytosol)
   Genes: ECW_m4089

117. dTDP-4-amino-4,6-dideoxy-D-glucose acetyltransferase (TDPADGAT), EC 2.3.1.210
   Acetyl-CoA + dTDP-4-amino-4,6-dideoxy-D-galactose => CoA + dTDP-4-acetamido-4,6-dideoxy-D-galactose + H+  (cytosol)
   Genes: ECW_m4088

118. UTP-glucose-1-phosphate uridylyltransferase (irreversible) (GALUi), EC 2.7.7.64, 2.7.7.9
   UTP + D-Glucose 1-phosphate + H+ => UDPglucose + Diphosphate  (cytosol)
   Genes: ECW_m1328

119. UDPglucose 6-dehydrogenase (UDPGD), EC 1.1.1.22
   H2O + 2 NAD+ + UDPglucose => UDP-D-glucuronate + 2 NADH + 3 H+  (cytosol)
   Genes: ECW_m2188

120. glutamine-fructose-6-phosphate transaminase (GF6PTA), EC 2.6.1.16
   L-Glutamine + D-Fructose 6-phosphate => D-Glucosamine 6-phosphate + L-Glutamate  (cytosol)
   Genes: ECW_m4032

121. phosphoglucosamine mutase (PGAMT), EC 5.4.2.10
   D-Glucosamine 1-phosphate <=> D-Glucosamine 6-phosphate  (cytosol)
   Genes: ECW_m3448

122. glutamate racemase (GLUR), EC 5.1.1.3
   D-Glutamate <=> L-Glutamate  (cytosol)
   Genes: ECW_m4325

123. myo-inositol 1-phosphatase (MI1PP), EC 3.1.3.25
   H2O + 1D-myo-Inositol 1-phosphate => Phosphate + myo-Inositol  (cytosol)
   Genes: ECW_m2759

124. undecaprenyl-diphosphatase (UDCPDP)
   H2O + Undecaprenyl diphosphate => Phosphate + Undecaprenyl phosphate + H+  (cytosol)
   Genes: ECW_m0899 or ECW_m1372 or ECW_m3324

125. Undecaprenyl phosphate 4-amino-4-deoxy L-arabinose synthase (UPLA4NT)
   Undecaprenyl phosphate + uridine 5''-diphospho-{beta}-4-deoxy-4-amino-L-arabinose => undecaprenyl phosphate-4-amino-4-deoxy-L-arabinose + UDP  (cytosol)
   Genes: ECW_m0439

126. undecaprenyl-diphosphatase (periplasm) (UDCPDPpp)
   H2O + Undecaprenyl diphosphate => Phosphate + H+ + Undecaprenyl phosphate  (periplasm)
   Genes: ECW_m1372 or ECW_m3324 or ECW_m0899

127. GDP-4-dehydro-6-deoxy-D-mannose epimerase (GDMANE), EC 5
   GDP-4-dehydro-6-deoxy-D-mannose => GDP-4-oxo-L-fucose  (cytosol)
   Genes: ECW_m2209

128. GDP-4-oxo-L-fucose reductase (GOFUCR), EC 1.1.1.271
   GDP-4-oxo-L-fucose + NADPH + H+ => GDP-L-fucose + NADP+  (cytosol)
   Genes: ECW_m2209

129. GDP-mannose mannosyl hydrolase (GDPMNH)
   H2O + GDP-D-mannose => D-Mannose + GDP + H+  (cytosol)
   Genes: ECW_m2208

130. GDP-mannose phyrophosphatase (GDPMNP), EC 3.6.1.-, 3.6.1.21
   GDP-D-mannose + H2O => D-Mannose 1-phosphate + GMP + 2 H+  (cytosol)
   Genes: ECW_m2686

131. mannose-1-phosphate guanylyltransferase (GDP) (MAN1PT2), EC 2.7.7.22
   D-Mannose 1-phosphate + GDP + H+ => Phosphate + GDP-D-mannose  (cytosol)
   Genes: ECW_m2206

132. GDP-D-mannose dehydratase (GMAND), EC 4.2.1.47
   GDP-D-mannose => H2O + GDP-4-dehydro-6-deoxy-D-mannose  (cytosol)
   Genes: ECW_m2210

Genes: ECW_m1064, ECW_m0176, ECW_m1201, ECW_m2512, ECW_m1203, ECW_m3079, ECW_m1202, ECW_m4091, ECW_m4082, ECW_m4093, ECW_m0451, ECW_m0091, ECW_m1384, ECW_m2668, ECW_m2669, ECW_m0473, ECW_m0524, ECW_m1975, ECW_m1870, ECW_m4033, ECW_m4087, ECW_m1328, ECW_m2209, ECW_m2208, ECW_m2686, ECW_m4032, ECW_m4325, ECW_m2210, ECW_m2206, ECW_m2759, ECW_m0086, ECW_m3448, ECW_m4088, ECW_m4089, ECW_m4086, ECW_m0084, ECW_m4085, ECW_m4084, ECW_m3461, ECW_m0089, ECW_m0087, ECW_m0090, ECW_m4330, ECW_m0899, ECW_m1372, ECW_m3324, ECW_m2188, ECW_m0085, ECW_m0439